Pathway: Biosynthesis of cofactors - Chloroherpeton thalassium (part 1 of 2)
KEGG pathway cts01240
Organism: Chloroherpeton thalassium (Prokaryotes > Bacteria > Chlorobiota > Chloroherpeton)
Projected from a reference pathway through KEGG orthologs, so not all of it need apply to this organism.
Class: Pathway map

## Cobalamin biosynthesis, cobyrinate a,c-diamide => cobalamin (module M00122, complete in this genome)
(1) Cob(II)yrinate a,c diamide => Adenosyl cobyrinate a,c diamide. 2 ATP + 2 Cob(II)yrinate a,c diamide + [Reduced NADPH---hemoprotein reductase] <=> 2 Triphosphate + 2 Adenosyl cobyrinate a,c diamide + [Oxidized NADPH---hemoprotein reductase] (R12184, EC 2.5.1.17). Catalysed by cob(I)alamin adenosyltransferase: Ctha_2211; cob(I)alamin adenosyltransferase: Ctha_2119.
(2) Adenosyl cobyrinate a,c diamide => Adenosyl cobyrinate hexaamide. Adenosyl cobyrinate a,c diamide + 4 L-Glutamine + 4 ATP + 4 H2O <=> Adenosyl cobyrinate hexaamide + 4 L-Glutamate + 4 Orthophosphate + 4 ADP (R05225, EC 6.3.5.10). Catalysed by adenosylcobyric acid synthase: Ctha_1276.
(3) Adenosyl cobyrinate hexaamide => Adenosyl cobinamide. ATP + Adenosyl cobyrinate hexaamide + (R)-1-Aminopropan-2-ol <=> ADP + Orthophosphate + Adenosyl cobinamide (R07302, EC 6.3.1.10). Catalysed by adenosylcobinamide-phosphate synthase: Ctha_1273.
(4) Adenosyl cobinamide => Adenosyl cobinamide phosphate. Adenosyl cobinamide + ATP <=> Adenosyl cobinamide phosphate + ADP (R05221, EC 2.7.1.156). Catalysed by adenosylcobinamide kinase / adenosylcobinamide-phosphate guanylyltransferase: Ctha_1963. Alternatively: Adenosyl cobinamide + GTP <=> Adenosyl cobinamide phosphate + GDP (R06558, EC 2.7.1.156). Catalysed by adenosylcobinamide kinase / adenosylcobinamide-phosphate guanylyltransferase: Ctha_1963.
* Alternative to steps 3-4: Adenosyl cobyrinate hexaamide => Adenosyl cobinamide phosphate. Adenosyl cobyrinate hexaamide + D-1-Aminopropan-2-ol O-phosphate + ATP <=> Adenosyl cobinamide phosphate + ADP + Orthophosphate (R06529, EC 6.3.1.10). Catalysed by adenosylcobinamide-phosphate synthase: Ctha_1273.
(5) Adenosyl cobinamide phosphate => Adenosine-GDP-cobinamide. Adenosyl cobinamide phosphate + GTP <=> Adenosine-GDP-cobinamide + Diphosphate (R05222, EC 2.7.7.62). Catalysed by adenosylcobinamide kinase / adenosylcobinamide-phosphate guanylyltransferase: Ctha_1963.
(6) New starting compound: Dimethylbenzimidazole => N1-(5-Phospho-alpha-D-ribosyl)-5,6-dimethylbenzimidazole. Nicotinate D-ribonucleotide + Dimethylbenzimidazole <=> Nicotinate + N1-(5-Phospho-alpha-D-ribosyl)-5,6-dimethylbenzimidazole + H+ (R04148, EC 2.4.2.21). Catalysed by nicotinate-nucleotide--dimethylbenzimidazole phosphoribosyltransferase: Ctha_0107.
(7) N1-(5-Phospho-alpha-D-ribosyl)-5,6-dimethylbenzimidazole => alpha-Ribazole. N1-(5-Phospho-alpha-D-ribosyl)-5,6-dimethylbenzimidazole + H2O <=> alpha-Ribazole + Orthophosphate (R04594, EC 3.1.3.73). Catalysed by alpha-ribazole phosphatase: Ctha_0109.
(8) Adenosine-GDP-cobinamide + alpha-Ribazole => Cobamide coenzyme. Cobamide coenzyme + GMP <=> Adenosine-GDP-cobinamide + alpha-Ribazole (R05223, EC 2.7.8.26). Catalysed by adenosylcobinamide-GDP ribazoletransferase: Ctha_0108.

## Riboflavin biosynthesis, plants and bacteria, GTP => riboflavin/FMN/FAD (module M00125, complete in this genome)
(1) GTP => 2,5-Diamino-6-(5-phospho-D-ribosylamino)pyrimidin-4(3H)-one. GTP + 4 H2O <=> Formate + 2,5-Diamino-6-(5-phospho-D-ribosylamino)pyrimidin-4(3H)-one + 2 Orthophosphate (R00425, EC 3.5.4.25). Catalysed by 3,4-dihydroxy 2-butanone 4-phosphate synthase / GTP cyclohydrolase II: Ctha_1303.
(2) 2,5-Diamino-6-(5-phospho-D-ribosylamino)pyrimidin-4(3H)-one => 5-Amino-6-(5'-phosphoribosylamino)uracil. 2,5-Diamino-6-(5-phospho-D-ribosylamino)pyrimidin-4(3H)-one + H2O <=> 5-Amino-6-(5'-phosphoribosylamino)uracil + Ammonia (R03459, EC 3.5.4.26). Catalysed by diaminohydroxyphosphoribosylaminopyrimidine deaminase / 5-amino-6-(5-phosphoribosylamino)uracil reductase: Ctha_2078.
(3) 5-Amino-6-(5'-phosphoribosylamino)uracil => 5-Amino-6-(5'-phospho-D-ribitylamino)uracil. 5-Amino-6-(5'-phospho-D-ribitylamino)uracil + NADP+ <=> 5-Amino-6-(5'-phosphoribosylamino)uracil + NADPH + H+ (R03458, EC 1.1.1.193). Catalysed by diaminohydroxyphosphoribosylaminopyrimidine deaminase / 5-amino-6-(5-phosphoribosylamino)uracil reductase: Ctha_2078.
(4) 5-Amino-6-(5'-phospho-D-ribitylamino)uracil => 5-Amino-6-(1-D-ribitylamino)uracil. 5-Amino-6-(5'-phospho-D-ribitylamino)uracil + H2O <=> 5-Amino-6-(1-D-ribitylamino)uracil + Orthophosphate (R07280, EC 3.1.3.104). Catalysed by FMN hydrolase / 5-amino-6-(5-phospho-D-ribitylamino)uracil phosphatase: Ctha_1646.
(5) New starting compound: D-Ribulose 5-phosphate => L-3,4-Dihydroxybutan-2-one 4-phosphate. D-Ribulose 5-phosphate <=> L-3,4-Dihydroxybutan-2-one 4-phosphate + Formate (R07281, EC 4.1.99.12). Catalysed by 3,4-dihydroxy 2-butanone 4-phosphate synthase: Ctha_0748; 3,4-dihydroxy 2-butanone 4-phosphate synthase / GTP cyclohydrolase II: Ctha_1303.
(6) 5-Amino-6-(1-D-ribitylamino)uracil + L-3,4-Dihydroxybutan-2-one 4-phosphate => 6,7-Dimethyl-8-(D-ribityl)lumazine. 5-Amino-6-(1-D-ribitylamino)uracil + L-3,4-Dihydroxybutan-2-one 4-phosphate <=> 6,7-Dimethyl-8-(D-ribityl)lumazine + 2 H2O + Orthophosphate (R04457, EC 2.5.1.78). Catalysed by 6,7-dimethyl-8-ribityllumazine synthase: Ctha_0807.
(7) 6,7-Dimethyl-8-(D-ribityl)lumazine => Riboflavin. 2 6,7-Dimethyl-8-(D-ribityl)lumazine <=> Riboflavin + 5-Amino-6-(1-D-ribitylamino)uracil (R00066, EC 2.5.1.9). Catalysed by riboflavin synthase: Ctha_2077.
(8) Riboflavin => FMN. ATP + Riboflavin <=> ADP + FMN (R00549, EC 2.7.1.26). Catalysed by riboflavin kinase / FMN adenylyltransferase: Ctha_1236.
(9) FMN => FAD. ATP + FMN <=> Diphosphate + FAD (R00161, EC 2.7.7.2). Catalysed by riboflavin kinase / FMN adenylyltransferase: Ctha_1236.

## Menaquinone biosynthesis, chorismate (+ polyprenyl-PP) => menaquinol (module M00116, complete in this genome)
(1) Chorismate <=> Isochorismate (R01717, EC 5.4.4.2). Catalysed by menaquinone-specific isochorismate synthase: Ctha_1990.
(2) Isochorismate => 2-Succinyl-5-enolpyruvyl-6-hydroxy-3-cyclohexene-1-carboxylate. Isochorismate + 2-Oxoglutarate <=> 2-Succinyl-5-enolpyruvyl-6-hydroxy-3-cyclohexene-1-carboxylate + CO2 (R08165, EC 2.2.1.9). Catalysed by 2-succinyl-5-enolpyruvyl-6-hydroxy-3-cyclohexene-1-carboxylate synthase: Ctha_1989.
(3) 2-Succinyl-5-enolpyruvyl-6-hydroxy-3-cyclohexene-1-carboxylate => (1R,6R)-6-Hydroxy-2-succinylcyclohexa-2,4-diene-1-carboxylate. 2-Succinyl-5-enolpyruvyl-6-hydroxy-3-cyclohexene-1-carboxylate <=> (1R,6R)-6-Hydroxy-2-succinylcyclohexa-2,4-diene-1-carboxylate + Pyruvate (R08166, EC 4.2.99.20). Catalysed by 2-succinyl-6-hydroxy-2,4-cyclohexadiene-1-carboxylate synthase: Ctha_1988.
(4) (1R,6R)-6-Hydroxy-2-succinylcyclohexa-2,4-diene-1-carboxylate => 2-Succinylbenzoate. 2-Succinylbenzoate + H2O <=> (1R,6R)-6-Hydroxy-2-succinylcyclohexa-2,4-diene-1-carboxylate (R04031, EC 4.2.1.113). Catalysed by o-succinylbenzoate synthase: Ctha_1986.
(5) 2-Succinylbenzoate => 2-Succinylbenzoyl-CoA. ATP + 2-Succinylbenzoate + CoA <=> AMP + Diphosphate + 2-Succinylbenzoyl-CoA (R04030, EC 6.2.1.26). Catalysed by o-succinylbenzoate---CoA ligase: Ctha_1985.
(6) 2-Succinylbenzoyl-CoA => 1,4-Dihydroxy-2-naphthoyl-CoA. 2-Succinylbenzoyl-CoA <=> 1,4-Dihydroxy-2-naphthoyl-CoA + H2O (R07263, EC 4.1.3.36). Catalysed by naphthoate synthase: Ctha_1987.
(7) 1,4-Dihydroxy-2-naphthoyl-CoA => 1,4-Dihydroxy-2-naphthoate. 1,4-Dihydroxy-2-naphthoyl-CoA + H2O <=> 1,4-Dihydroxy-2-naphthoate + CoA (R07262, EC 3.1.2.28). Catalysed by 1,4-dihydroxy-2-naphthoyl-CoA hydrolase: Ctha_2251.
(8) 1,4-Dihydroxy-2-naphthoate + all-trans-Polyprenyl diphosphate => Demethylmenaquinol. all-trans-Polyprenyl diphosphate + 1,4-Dihydroxy-2-naphthoate <=> Demethylmenaquinol + Diphosphate + CO2 (R10757, EC 2.5.1.74). Catalysed by 1,4-dihydroxy-2-naphthoate polyprenyltransferase: Ctha_0949.
(9) Demethylmenaquinol => Menaquinol. Demethylmenaquinol + S-Adenosyl-L-methionine <=> Menaquinol + S-Adenosyl-L-homocysteine (R09736, EC 2.1.1.163). Catalysed by demethylmenaquinone methyltransferase / 2-methoxy-6-polyprenyl-1,4-benzoquinol methylase: Ctha_1879.

## Pyrimidine ribonucleotide biosynthesis, UMP => UDP/UTP,CDP/CTP (module M00052, complete in this genome)
(1) UMP <=> UDP. ATP + UMP <=> ADP + UDP (R00158, EC 2.7.4.22). Catalysed by uridylate kinase: Ctha_0527.
(2) UDP <=> UTP. ATP + UDP <=> ADP + UTP (R00156, EC 2.7.4.6). Catalysed by nucleoside-diphosphate kinase: Ctha_1445.
(3) UTP => CTP. ATP + UTP + Ammonia <=> ADP + Orthophosphate + CTP (R00571, EC 6.3.4.2). Catalysed by CTP synthase: Ctha_0764. Alternatively: ATP + UTP + L-Glutamine + H2O <=> ADP + Orthophosphate + CTP + L-Glutamate (R00573, EC 6.3.4.2). Catalysed by CTP synthase: Ctha_0764.
(4) CTP <=> CDP. ATP + CDP <=> ADP + CTP (R00570, EC 2.7.4.6). Catalysed by nucleoside-diphosphate kinase: Ctha_1445.

## NAD biosynthesis, aspartate => quinolinate => NAD (module M00115, complete in this genome)
(1) L-Aspartate => Iminoaspartate. L-Aspartate + Oxygen <=> Iminoaspartate + Hydrogen peroxide (R00481, EC 1.4.3.16). Catalysed by L-aspartate oxidase: Ctha_0213.
(2) Iminoaspartate => Quinolinate. Quinolinate + 2 H2O + Orthophosphate <=> Iminoaspartate + Glycerone phosphate (R04292, EC 2.5.1.72). Catalysed by quinolinate synthase: Ctha_1487.
(3) Quinolinate => Nicotinate D-ribonucleotide. Nicotinate D-ribonucleotide + Diphosphate + CO2 <=> Quinolinate + 5-Phospho-alpha-D-ribose 1-diphosphate (R03348, EC 2.4.2.19). Catalysed by nicotinate-nucleotide pyrophosphorylase (carboxylating): Ctha_0255.
(4) Nicotinate D-ribonucleotide => Deamino-NAD+. ATP + Nicotinate D-ribonucleotide <=> Diphosphate + Deamino-NAD+ (R03005, EC 2.7.7.18). Catalysed by nicotinate-nucleotide adenylyltransferase: Ctha_1225.
(5) Deamino-NAD+ => NAD+. ATP + Deamino-NAD+ + Ammonia <=> AMP + Diphosphate + NAD+ (R00189, EC 6.3.1.5). Catalysed by NAD+ synthase: Ctha_1765.

## Coenzyme A biosynthesis, pantothenate => CoA (module M00120, complete in this genome)
(1) Pantothenate => D-4'-Phosphopantothenate. ATP + Pantothenate <=> ADP + D-4'-Phosphopantothenate (R03018, EC 2.7.1.33). Catalysed by type III pantothenate kinase: Ctha_0631.
(2) D-4'-Phosphopantothenate => (R)-4'-Phosphopantothenoyl-L-cysteine. CTP + D-4'-Phosphopantothenate + L-Cysteine <=> CMP + Diphosphate + (R)-4'-Phosphopantothenoyl-L-cysteine (R04231, EC 6.3.2.5). Catalysed by phosphopantothenoylcysteine decarboxylase / phosphopantothenate---cysteine ligase: Ctha_1941.
(3) (R)-4'-Phosphopantothenoyl-L-cysteine => Pantetheine 4'-phosphate. (R)-4'-Phosphopantothenoyl-L-cysteine <=> Pantetheine 4'-phosphate + CO2 (R03269, EC 4.1.1.36). Catalysed by phosphopantothenoylcysteine decarboxylase / phosphopantothenate---cysteine ligase: Ctha_1941.
(4) Pantetheine 4'-phosphate => Dephospho-CoA. ATP + Pantetheine 4'-phosphate <=> Diphosphate + Dephospho-CoA (R03035, EC 2.7.7.3). Catalysed by pantetheine-phosphate adenylyltransferase: Ctha_1199.
(5) Dephospho-CoA => CoA. ATP + Dephospho-CoA <=> ADP + CoA (R00130, EC 2.7.1.24). Catalysed by dephospho-CoA kinase: Ctha_2375.

## Molybdenum cofactor biosynthesis, GTP => molybdenum cofactor (module M00880, complete in this genome)
(1) GTP => (8S)-3',8-Cyclo-7,8-dihydroguanosine 5'-triphosphate. GTP + S-Adenosyl-L-methionine + Reduced acceptor <=> (8S)-3',8-Cyclo-7,8-dihydroguanosine 5'-triphosphate + 5'-Deoxyadenosine + L-Methionine + Acceptor (R09394, EC 4.1.99.22). Catalysed by GTP 3',8-cyclase: Ctha_0875.
(2) (8S)-3',8-Cyclo-7,8-dihydroguanosine 5'-triphosphate => Precursor Z. (8S)-3',8-Cyclo-7,8-dihydroguanosine 5'-triphosphate + H2O <=> Precursor Z + Diphosphate (R11372, EC 4.6.1.17). Catalysed by cyclic pyranopterin monophosphate synthase: Ctha_0863.
(3) Precursor Z => Molybdopterin. Precursor Z + 2 Thiocarboxy-[sulfur-carrier protein] <=> Molybdopterin + 2 Sulfur-carrier protein (R09395, EC 2.8.1.12). Catalysed by molybdopterin synthase catalytic subunit: Ctha_1355.
(4) Molybdopterin => Adenylated molybdopterin. ATP + Molybdopterin <=> Diphosphate + Adenylated molybdopterin (R09726, EC 2.7.7.75). Catalysed by molybdopterin adenylyltransferase: Ctha_0579.
(5) Adenylated molybdopterin => Molybdoenzyme molybdenum cofactor. Adenylated molybdopterin + Molybdate <=> Molybdoenzyme molybdenum cofactor + AMP + H2O (R09735, EC 2.10.1.1). Catalysed by molybdopterin molybdotransferase: Ctha_0864.

## Adenine ribonucleotide biosynthesis, IMP => ADP,ATP (module M00049, complete in this genome)
(1) IMP => N6-(1,2-Dicarboxyethyl)-AMP. GTP + IMP + L-Aspartate <=> GDP + Orthophosphate + N6-(1,2-Dicarboxyethyl)-AMP (R01135, EC 6.3.4.4). Catalysed by adenylosuccinate synthase: Ctha_1520.
(2) N6-(1,2-Dicarboxyethyl)-AMP => AMP. N6-(1,2-Dicarboxyethyl)-AMP <=> Fumarate + AMP (R01083, EC 4.3.2.2). Catalysed by adenylosuccinate lyase: Ctha_1546.
(3) AMP => ADP. ATP + AMP <=> 2 ADP (R00127, EC 2.7.4.3). Catalysed by adenylate kinase: Ctha_1527.
(4) ADP => ATP. ATP + NDP <=> ADP + Nucleoside triphosphate (R00331, EC 2.7.4.6). Catalysed by nucleoside-diphosphate kinase: Ctha_1445.

## Lipoic acid biosynthesis, plants and bacteria, octanoyl-ACP => dihydrolipoyl-E2/H (module M00881, complete in this genome)
(1) Octanoyl-[acp] => [Lipoyl-carrier protein E2]-N6-octanoyl-L-lysine. Octanoyl-[acp] + Lipoyl-carrier protein E2 <=> [Lipoyl-carrier protein E2]-N6-octanoyl-L-lysine + Acyl-carrier protein (R12427, EC 2.3.1.181). Catalysed by lipoyl(octanoyl) transferase: Ctha_0430.
(2) [Lipoyl-carrier protein E2]-N6-octanoyl-L-lysine => Enzyme N6-(dihydrolipoyl)lysine. [Lipoyl-carrier protein E2]-N6-octanoyl-L-lysine + [Fe-S] cluster scaffold protein carrying a [4Fe-4S]2+ cluster + 2 S-Adenosyl-L-methionine + 2 Reduced [2Fe-2S] ferredoxin + 8 H+ <=> Enzyme N6-(dihydrolipoyl)lysine + [Fe-S] cluster scaffold protein + 2 Hydrogen sulfide + 4 Fe2+ + 2 L-Methionine + 2 5'-Deoxyadenosine + 2 Oxidized [2Fe-2S] ferredoxin (R12423, EC 2.8.1.8). Catalysed by lipoyl synthase: Ctha_2201.
(3) From the substrate of step 1: Octanoyl-[acp] => [Glycine cleavage system H]-N6-octanoyl-L-lysine. Octanoyl-[acp] + Glycine cleavage system H <=> [Glycine cleavage system H]-N6-octanoyl-L-lysine + Acyl-carrier protein (R12428, EC 2.3.1.181). Catalysed by lipoyl(octanoyl) transferase: Ctha_0430; lipoyl(octanoyl) transferase: Ctha_0356.
(4) [Glycine cleavage system H]-N6-octanoyl-L-lysine => Dihydrolipoylprotein. [Glycine cleavage system H]-N6-octanoyl-L-lysine + [Fe-S] cluster scaffold protein carrying a [4Fe-4S]2+ cluster + 2 S-Adenosyl-L-methionine + 2 Reduced [2Fe-2S] ferredoxin + 8 H+ <=> Dihydrolipoylprotein + [Fe-S] cluster scaffold protein + 2 Hydrogen sulfide + 4 Fe2+ + 2 L-Methionine + 2 5'-Deoxyadenosine + 2 Oxidized [2Fe-2S] ferredoxin (R12424, EC 2.8.1.8). Catalysed by lipoyl synthase: Ctha_2201.

## Heme biosynthesis, plants and bacteria, glutamate => heme (module M00121, partly present)
(1) L-Glutamate => L-Glutamyl-tRNA(Glu). tRNA(Glu) + L-Glutamate + ATP <=> L-Glutamyl-tRNA(Glu) + Diphosphate + AMP (R05578, EC 6.1.1.17). Catalysed by glutamyl-tRNA synthetase: Ctha_2685.
(2) L-Glutamyl-tRNA(Glu) => (S)-4-Amino-5-oxopentanoate. L-Glutamyl-tRNA(Glu) + NADPH + H+ <=> (S)-4-Amino-5-oxopentanoate + tRNA(Glu) + NADP+ (R04109, EC 1.2.1.70). Catalysed by glutamyl-tRNA reductase: Ctha_2289.
(3) (S)-4-Amino-5-oxopentanoate => 5-Aminolevulinate. 5-Aminolevulinate <=> (S)-4-Amino-5-oxopentanoate (R02272, EC 5.4.3.8). Catalysed by glutamate-1-semialdehyde 2,1-aminomutase: Ctha_0025, Ctha_2091.
(4) 5-Aminolevulinate => Porphobilinogen. 2 5-Aminolevulinate <=> Porphobilinogen + 2 H2O (R00036, EC 4.2.1.24). Catalysed by porphobilinogen synthase: Ctha_2298.
(5) Porphobilinogen => Hydroxymethylbilane. 4 Porphobilinogen + H2O <=> Hydroxymethylbilane + 4 Ammonia (R00084, EC 2.5.1.61). Catalysed by hydroxymethylbilane synthase: Ctha_2290.
(6) Hydroxymethylbilane => Uroporphyrinogen III. Hydroxymethylbilane <=> Uroporphyrinogen III + H2O (R03165, EC 4.2.1.75). Catalysed by uroporphyrinogen-III synthase: Ctha_2291.
(7) Uroporphyrinogen III => Coproporphyrinogen III. Uroporphyrinogen III <=> Coproporphyrinogen III + 4 CO2 (R03197, EC 4.1.1.37). Catalysed by uroporphyrinogen decarboxylase: Ctha_0924.
(8) Coproporphyrinogen III => Protoporphyrinogen IX. Coproporphyrinogen III + 2 S-Adenosyl-L-methionine <=> Protoporphyrinogen IX + 2 CO2 + 2 L-Methionine + 2 5'-Deoxyadenosine (R06895, EC 1.3.98.3). Catalysed by oxygen-independent coproporphyrinogen III oxidase: Ctha_0886.
(9) Protoporphyrinogen IX => Protoporphyrin. Protoporphyrinogen IX + 3 Oxygen <=> Protoporphyrin + 3 Hydrogen peroxide (R03222, EC 1.3.3.4). Catalysed by protoporphyrinogen/coproporphyrinogen III oxidase: Ctha_2411.
(10) Protoporphyrin => Heme. Reaction R00310. No gene is listed for this step.

## De novo pyrimidine biosynthesis, glutamine (+ PRPP) => UMP (module M00051, partly present)
(1) L-Glutamine => Carbamoyl phosphate. 2 ATP + L-Glutamine + HCO3- + H2O <=> 2 ADP + Orthophosphate + L-Glutamate + Carbamoyl phosphate (R00575, EC 6.3.5.5). Catalysed by carbamoyl-phosphate synthase large subunit: Ctha_1402, Ctha_1498, Ctha_1895; carbamoyl-phosphate synthase small subunit: Ctha_1144.
(2) Carbamoyl phosphate => N-Carbamoyl-L-aspartate. Carbamoyl phosphate + L-Aspartate <=> Orthophosphate + N-Carbamoyl-L-aspartate (R01397, EC 2.1.3.2). Catalysed by aspartate carbamoyltransferase catalytic subunit: Ctha_2176.
(3) N-Carbamoyl-L-aspartate => (S)-Dihydroorotate. (S)-Dihydroorotate + H2O <=> N-Carbamoyl-L-aspartate (R01993, EC 3.5.2.3). Catalysed by dihydroorotase: Ctha_1301.
(4) (S)-Dihydroorotate => Orotate. (S)-Dihydroorotate + Fumarate <=> Orotate + Succinate (R01867, EC 1.3.98.1). Catalysed by dihydroorotate dehydrogenase (fumarate): Ctha_0742. Alternatively: (S)-Dihydroorotate + NAD+ <=> Orotate + H+ + NADH (R01869, EC 1.3.1.14). Catalysed by dihydroorotate dehydrogenase electron transfer subunit: Ctha_0295; dihydroorotate dehydrogenase (NAD+) catalytic subunit: Ctha_0734.
(5) Orotate + 5-Phospho-alpha-D-ribose 1-diphosphate => Orotidine 5'-phosphate. Orotidine 5'-phosphate + Diphosphate <=> Orotate + 5-Phospho-alpha-D-ribose 1-diphosphate (R01870, EC 2.4.2.10). Catalysed by orotate phosphoribosyltransferase: Ctha_1129.
(6) Orotidine 5'-phosphate => UMP. Orotidine 5'-phosphate <=> UMP + CO2 (R00965, EC 4.1.1.23). Catalysed by orotidine-5'-phosphate decarboxylase: Ctha_0543.

## Pimeloyl-ACP biosynthesis, BioC-BioH pathway, malonyl-ACP => pimeloyl-ACP (module M00572, partly present)
(1) Malonyl-[acyl-carrier protein] => Malonyl-[acp] methyl ester. Reaction R09543. No gene is listed for this step.
(2) Malonyl-[acp] methyl ester => 3-Ketoglutaryl-[acp] methyl ester. Malonyl-[acp] methyl ester + Malonyl-[acyl-carrier protein] <=> 3-Ketoglutaryl-[acp] methyl ester + CO2 + Acyl-carrier protein (R10115, EC 2.3.1.179). Catalysed by 3-oxoacyl-[acyl-carrier-protein] synthase II: Ctha_1561.
(3) 3-Ketoglutaryl-[acp] methyl ester => 3-Hydroxyglutaryl-[acp] methyl ester. 3-Ketoglutaryl-[acp] methyl ester + NADPH + H+ <=> 3-Hydroxyglutaryl-[acp] methyl ester + NADP+ (R10116, EC 1.1.1.100). Catalysed by 3-oxoacyl-[acyl-carrier protein] reductase: Ctha_0369, Ctha_0674.
(4) 3-Hydroxyglutaryl-[acp] methyl ester => Enoylglutaryl-[acp] methyl ester. Reaction R10117. No gene is listed for this step.
(5) Enoylglutaryl-[acp] methyl ester => Glutaryl-[acp] methyl ester. Enoylglutaryl-[acp] methyl ester + NADPH + H+ <=> Glutaryl-[acp] methyl ester + NADP+ (R10118, EC 1.3.1.10). Catalysed by enoyl-[acyl-carrier protein] reductase I: Ctha_0633.
(6) Glutaryl-[acp] methyl ester => 3-Ketopimeloyl-[acp] methyl ester. Glutaryl-[acp] methyl ester + Malonyl-[acyl-carrier protein] <=> 3-Ketopimeloyl-[acp] methyl ester + CO2 + Acyl-carrier protein (R10119, EC 2.3.1.179). Catalysed by 3-oxoacyl-[acyl-carrier-protein] synthase II: Ctha_1561.
